370_genome (pavan-kumar-s/community_modelling): coumarin biosynthesis (via 2-coumarate)
Organism: an organism or community that the file does not name
15 reactions and 2 genes.

1. cellobiose glucohydrolase (rxn00020_c0), EC 3.2.1.21
   H2O + CELB -> 2 beta-D-Glucose  (cytosol)
   Genes: NODE_1_227318_228685 or NODE_2_248174_245916

2. cellobiose glucohydrolase (rxn00222_c0), EC 3.2.1.21
   H2O + CELB -> 2 D-Glucose  (cytosol)
   Genes: NODE_1_227318_228685 or NODE_2_248174_245916

3. beta-glucosidase (methyl-alpha-D-glucoside) (rxn09978_c0), EC 3.2.1.21
   H2O + alpha-Methyl-D-glucoside <-> D-Glucose + Methanol  (cytosol)
   Genes: NODE_1_227318_228685 or NODE_2_248174_245916

4. beta-glucosidase (rxn09979_c0), EC 3.2.1.21
   H2O + beta-Methylglucoside <-> D-Glucose + Methanol  (cytosol)
   Genes: NODE_1_227318_228685 or NODE_2_248174_245916

5. beta-D-Glucosyl-2-coumarinate glucohydrolase (rxn03402_c0), EC 3.2.1.21
   H2O + beta-D-Glucosyl-2-coumarinate -> D-Glucose + 2-Coumarinate  (cytosol)
   Genes: NODE_1_227318_228685 or NODE_2_248174_245916

6. D-Glucoside glucohydrolase (rxn06403_c0), EC 3.2.1.21
   H2O + D-Glucoside -> D-Glucose + ROH  (cytosol)
   Genes: NODE_1_227318_228685 or NODE_2_248174_245916

7. Cyanoglycoside glucohydrolase (rxn06823_c0), EC 3.2.1.21
   H2O + Cyanoglycoside -> D-Glucose + Cyanohydrin  (cytosol)
   Genes: NODE_1_227318_228685 or NODE_2_248174_245916

8. cellobiose glucohydrolase (rxn15007_c0), EC 3.2.1.21
   H2O + beta-Cellobiose -> 2 beta-D-Glucose  (cytosol)
   Genes: NODE_1_227318_228685 or NODE_2_248174_245916

9. cellobiose glucohydrolase (rxn15033_c0), EC 3.2.1.21
   H2O + alpha-Cellobiose -> 2 ALPHA-D-GLUCOSE  (cytosol)
   Genes: NODE_1_227318_228685 or NODE_2_248174_245916

10. Cyanoglycoside glucohydrolase (rxn15501_c0), EC 3.2.1.21
   H2O + Cyanoglycoside -> beta-D-Glucose + Cyanohydrin  (cytosol)
   Genes: NODE_1_227318_228685 or NODE_2_248174_245916

11. Cyanoglycoside glucohydrolase (rxn15502_c0), EC 3.2.1.21
   H2O + Cyanoglycoside -> Cyanohydrin + ALPHA-D-GLUCOSE  (cytosol)
   Genes: NODE_1_227318_228685 or NODE_2_248174_245916

12. beta-D-Glucosyl-2-coumarinate glucohydrolase (rxn15505_c0), EC 3.2.1.21
   H2O + beta-D-Glucosyl-2-coumarinate -> beta-D-Glucose + 2-Coumarinate  (cytosol)
   Genes: NODE_1_227318_228685 or NODE_2_248174_245916

13. beta-D-Glucosyl-2-coumarinate glucohydrolase (rxn15506_c0), EC 3.2.1.21
   H2O + beta-D-Glucosyl-2-coumarinate -> 2-Coumarinate + ALPHA-D-GLUCOSE  (cytosol)
   Genes: NODE_1_227318_228685 or NODE_2_248174_245916

14. 1,4-beta-D-Glucan glucohydrolase (rxn15575_c0), EC 3.2.1.21
   H2O + Cellulose -> beta-D-Glucose  (cytosol)
   Genes: NODE_1_227318_228685 or NODE_2_248174_245916

15. Extracellular cellulose degradation (rxn90112_c0), EC 3.2.1.21
   499 H2O + Cellulose-e0 -> 500 D-Glucose  (extracellular space)
   Genes: NODE_1_227318_228685 or NODE_2_248174_245916